One subsystem of AGORA2 Streptococcus agalactiae MRI Z1 199, a genome-scale metabolic model of Streptococcus agalactiae MRI Z1 199, version 2.01: 120 reactions and 9 genes.

reaction | equation | compartment | EC | gene rule | PMID
10-methyl-undecanoyl-ACPmalonyl-[acyl-carrier-protein] C-acyltransferase (decarboxylating) | 10-methyl-undecanoyl-ACP + H+ + Malonyl-[acyl-carrier protein] -> 12-methyl-3-oxo-tridecanoyl-ACP + acyl carrier protein + CO2 | cytosol | 2.3.1.41 | SAG0112_RS117210 and (SAG0112_RS112620 or SAG0112_RS117235) | -
12-methyl-3-oxo-tridecanoyl-ACPNADP+ oxidoreductase | 12-methyl-3-oxo-tridecanoyl-ACP + H+ + NADPH <-> 12-methyl-3-hydroxy-tridecanoyl-ACP + NADP+ | cytosol | 1.1.1.100 | SAG0112_RS117230 or SAG0112_RS112655 | -
12-methyl-tridecanoyl-ACPmalonyl-[acyl-carrier-protein] C-acyltransferase (decarboxylating) | 12-methyl-tridecanoyl-ACP + H+ + Malonyl-[acyl-carrier protein] -> 14-methyl-3-oxo-pentadecanoyl-ACP + acyl carrier protein + CO2 | cytosol | 2.3.1.41 | (SAG0112_RS112620 or SAG0112_RS117235) and SAG0112_RS117210 | -
14-methyl-3-oxo-pentadecanoyl-ACPNADP+ oxidoreductase | 14-methyl-3-oxo-pentadecanoyl-ACP + H+ + NADPH <-> 14-methyl-3-hydroxy-pentadecanoyl-ACP + NADP+ | cytosol | 1.1.1.100 | SAG0112_RS112655 or SAG0112_RS117230 | -
2-methylpropionyl-ACPmalonyl-[acyl-carrier-protein] C-acyltransferase (decarboxylating) | 2-methylpropionyl-ACP,isobutyryl-ACP + H+ + Malonyl-[acyl-carrier protein] -> 4-methyl-3-oxo-pentanoyl-ACP + acyl carrier protein + CO2 | cytosol | 2.3.1.41 | (SAG0112_RS112620 or SAG0112_RS117235) and SAG0112_RS117210 | -
4-methyl-3-oxo-pentanoyl-ACPNADP+ oxidoreductase | 4-methyl-3-oxo-pentanoyl-ACP + H+ + NADPH <-> 4-methyl-3-hydroxy-pentanoyl-ACP + NADP+ | cytosol | 1.1.1.100 | SAG0112_RS112655 or SAG0112_RS117230 | -
3-methylbutanoyl-ACPmalonyl-[acyl-carrier-protein] C-acyltransferase (decarboxylating) | 3-methylbutanoyl-ACP,isovaleryl-ACP + H+ + Malonyl-[acyl-carrier protein] -> 5-methyl-3-oxo-hexanoyl-ACP + acyl carrier protein + CO2 | cytosol | 2.3.1.41 | SAG0112_RS117210 and (SAG0112_RS117235 or SAG0112_RS112620) | -
5-methyl-3-oxo-hexanoyl-ACPNADP+ oxidoreductase | 5-methyl-3-oxo-hexanoyl-ACP + H+ + NADPH <-> 5-methyl-3-hydroxy-hexanoyl-ACP + NADP+ | cytosol | 1.1.1.100 | SAG0112_RS112655 or SAG0112_RS117230 | -
5-methyl-3-hydroxy-hexanoyl-ACP hydro-lyase | 5-methyl-3-hydroxy-hexanoyl-ACP -> 5-methyl-trans-hex-2-enoyl-ACP + H2O | cytosol | 4.2.1.59 | - | -
5mthex2eACP[c][e]:nad[c]P+ oxidoreductase (A-specific) | 5-methyl-trans-hex-2-enoyl-ACP + H+ + NADPH -> 5-methyl-hexanoyl-ACP + NADP+ | cytosol | 1.3.1.10 | - | -
5-methyl-hexanoyl-ACPmalonyl-[acyl-carrier-protein] C-acyltransferase (decarboxylating) | 5-methyl-hexanoyl-ACP + H+ + Malonyl-[acyl-carrier protein] -> 7-methyl-3-oxo-octanoyl-ACP + acyl carrier protein + CO2 | cytosol | 2.3.1.41 | SAG0112_RS117210 and (SAG0112_RS112620 or SAG0112_RS117235) | -
7-methyl-3-oxo-octanoyl-ACPNADP+ oxidoreductase | 7-methyl-3-oxo-octanoyl-ACP + H+ + NADPH <-> 7-methyl-3-hydroxy-octanoyl-ACP + NADP+ | cytosol | 1.1.1.100 | SAG0112_RS117230 or SAG0112_RS112655 | -
7-methyl-3-hydroxy-octanoyl-ACP hydro-lyase | 7-methyl-3-hydroxy-octanoyl-ACP -> 7-methyl-trans-oct-2-enoyl-ACP + H2O | cytosol | 4.2.1.59 | - | -
7mtoct2eACP[c][e]:nad[c]P+ oxidoreductase (A-specific) | 7-methyl-trans-oct-2-enoyl-ACP + H+ + NADPH -> 7-methyl-octanoyl-ACP + NADP+ | cytosol | 1.3.1.10 | - | -
7-methyl-octanoyl-ACPmalonyl-[acyl-carrier-protein] C-acyltransferase (decarboxylating) | 7-methyl-octanoyl-ACP + H+ + Malonyl-[acyl-carrier protein] -> 9-methyl-3-oxo-decanoyl-ACP + acyl carrier protein + CO2 | cytosol | 2.3.1.41 | (SAG0112_RS112620 or SAG0112_RS117235) and SAG0112_RS117210 | -
9-methyl-3-oxo-decanoyl-ACPNADP+ oxidoreductase | 9-methyl-3-oxo-decanoyl-ACP + H+ + NADPH <-> 9-methyl-3-hydroxy-decanoyl-ACP + NADP+ | cytosol | 1.1.1.100 | SAG0112_RS112655 or SAG0112_RS117230 | -
9-methyl-3-hydroxy-decanoyl-ACP hydro-lyase | 9-methyl-3-hydroxy-decanoyl-ACP -> 9-methyl-trans-dec-2-enoyl-ACP + H2O | cytosol | 4.2.1.59 | - | -
9-methyl-trans-dec-2-enoyl-ACPNAD+ oxidoreductase (A-specific) | 9-methyl-trans-dec-2-enoyl-ACP + H+ + NADH -> 9-methyl-decanoyl-ACP + NAD+ | cytosol | 1.3.1.9 | - | -
9-methyl-decanoyl-ACPmalonyl-[acyl-carrier-protein] C-acyltransferase (decarboxylating) | 9-methyl-decanoyl-ACP + H+ + Malonyl-[acyl-carrier protein] -> 11-methyl-3-oxo-dodecanoyl-ACP + acyl carrier protein + CO2 | cytosol | 2.3.1.41 | (SAG0112_RS112620 or SAG0112_RS117235) and SAG0112_RS117210 | -
11-methyl-3-oxo-dodecanoyl-ACPNADP+ oxidoreductase | 11-methyl-3-oxo-dodecanoyl-ACP + H+ + NADPH <-> 11-methyl-3-hydroxy-dodecanoyl-ACP + NADP+ | cytosol | 1.1.1.100 | SAG0112_RS117230 or SAG0112_RS112655 | -
11-methyl-3-hydroxy-dodecanoyl-ACP hydro-lyase | 11-methyl-3-hydroxy-dodecanoyl-ACP -> 11-methyl-trans-dodec-2-enoyl-ACP + H2O | cytosol | 4.2.1.59 | - | -
11-methyl-trans-dodec-2-enoyl-ACPNAD+ oxidoreductase (A-specific) | 11-methyl-trans-dodec-2-enoyl-ACP + H+ + NADH -> 11-methyl-dodecanoyl-ACP + NAD+ | cytosol | 1.3.1.9 | - | -
11-methyl-dodecanoyl-ACPmalonyl-[acyl-carrier-protein] C-acyltransferase (decarboxylating) | 11-methyl-dodecanoyl-ACP + H+ + Malonyl-[acyl-carrier protein] -> 13-methyl-3-oxo-tetra-decanoyl-ACP + acyl carrier protein + CO2 | cytosol | 2.3.1.41 | SAG0112_RS117210 and (SAG0112_RS112620 or SAG0112_RS117235) | -
13-methyl-3-oxo-tetra-decanoyl-ACPNADP+ oxidoreductase | 13-methyl-3-oxo-tetra-decanoyl-ACP + H+ + NADPH <-> 13-methyl-3-hydroxy-tetra-decanoyl-ACP + NADP+ | cytosol | 1.1.1.100 | SAG0112_RS112655 or SAG0112_RS117230 | -
13-methyl-3-hydroxy-tetra-decanoyl-ACP hydro-lyase | 13-methyl-3-hydroxy-tetra-decanoyl-ACP -> 13-methyl-trans-tetra-dec-2-enoyl-ACP + H2O | cytosol | 4.2.1.59 | - | -
13-methyl-trans-tetra-dec-2-enoyl-ACPNAD+ oxidoreductase (A-specific) | 13-methyl-trans-tetra-dec-2-enoyl-ACP + H+ + NADH -> 13-methyl-tetra-decanoyl-ACP + NAD+ | cytosol | 1.3.1.9 | - | -
13-methyl-tetra-decanoyl-ACPmalonyl-[acyl-carrier-protein] C-acyltransferase (decarboxylating) | 13-methyl-tetra-decanoyl-ACP + H+ + Malonyl-[acyl-carrier protein] -> 15-methyl-3-oxo-hexa-decanoyl-ACP + acyl carrier protein + CO2 | cytosol | 2.3.1.41 | (SAG0112_RS117235 or SAG0112_RS112620) and SAG0112_RS117210 | -
15-methyl-3-oxo-hexa-decanoyl-ACPNADP+ oxidoreductase | 15-methyl-3-oxo-hexa-decanoyl-ACP + H+ + NADPH <-> 15-methyl-3-hydroxy-hexa-decanoyl-ACP + NADP+ | cytosol | 1.1.1.100 | SAG0112_RS117230 or SAG0112_RS112655 | -
15-methyl-3-hydroxy-hexa-decanoyl-ACP hydro-lyase | 15-methyl-3-hydroxy-hexa-decanoyl-ACP -> 15-methyl-trans-hexa-dec-2-enoyl-ACP + H2O | cytosol | 4.2.1.59 | - | -
15mtpalm2eACP[c][e]:nad[c]P+ oxidoreductase (A-specific) | 15-methyl-trans-hexa-dec-2-enoyl-ACP + H+ + NADPH -> 15-methyl-hexa-decanoyl-ACP + NADP+ | cytosol | 1.3.1.10 | - | -
4-methyl-3-oxo-hexanoyl-ACPmalonyl-[acyl-carrier-protein] C-acyltransferase (decarboxylating) | 2-methylbutanoyl-ACP,2-methylbutyryl-ACP + H+ + Malonyl-[acyl-carrier protein] -> 4-methyl-3-oxo-hexanoyl-ACP + acyl carrier protein + CO2 | cytosol | 2.3.1.41 | SAG0112_RS117210 and (SAG0112_RS117235 or SAG0112_RS112620) | -
4-methyl-3-oxo-hexanoyl-ACPNADP+ oxidoreductase | 4-methyl-3-oxo-hexanoyl-ACP + H+ + NADPH <-> 4-methyl-3-hydroxy-hexanoyl-ACP + NADP+ | cytosol | 1.1.1.100 | SAG0112_RS117230 or SAG0112_RS112655 | -
4-methyl-3-hydroxy-hexanoyl-ACP hydro-lyase | 4-methyl-3-hydroxy-hexanoyl-ACP -> 4-methyl-trans-hex-2-enoyl-ACP + H2O | cytosol | 4.2.1.59 | - | -
4mthex2eACP[c][e]:nad[c]P+ oxidoreductase (A-specific) | 4-methyl-trans-hex-2-enoyl-ACP + H+ + NADPH -> 4-methyl-hexanoyl-ACP + NADP+ | cytosol | 1.3.1.10 | - | -
4-methyl-hexanoyl-ACPmalonyl-[acyl-carrier-protein] C-acyltransferase (decarboxylating) | 4-methyl-hexanoyl-ACP + H+ + Malonyl-[acyl-carrier protein] -> 6-methyl-3-oxo-octanoyl-ACP + acyl carrier protein + CO2 | cytosol | 2.3.1.41 | (SAG0112_RS117235 or SAG0112_RS112620) and SAG0112_RS117210 | -
6-methyl-3-oxo-octanoyl-ACPNADP+ oxidoreductase | 6-methyl-3-oxo-octanoyl-ACP + H+ + NADPH <-> 6-methyl-3-hydroxy-octanoyl-ACP + NADP+ | cytosol | 1.1.1.100 | SAG0112_RS117230 or SAG0112_RS112655 | -
6-methyl-3-hydroxy-octanoyl-ACP hydro-lyase | 6-methyl-3-hydroxy-octanoyl-ACP -> 6-methyl-trans-oct-2-enoyl-ACP + H2O | cytosol | 4.2.1.59 | - | -
6-methyl-trans-oct-2-enoyl-ACPNAD+ oxidoreductase (A-specific) | 6-methyl-trans-oct-2-enoyl-ACP + H+ + NADH -> 6-methyl-octanoyl-ACP + NAD+ | cytosol | 1.3.1.9 | - | -
6-methyl-octanoyl-ACPmalonyl-[acyl-carrier-protein] C-acyltransferase (decarboxylating) | 6-methyl-octanoyl-ACP + H+ + Malonyl-[acyl-carrier protein] -> 8-methyl-3-oxo-decanoyl-ACP + acyl carrier protein + CO2 | cytosol | 2.3.1.41 | (SAG0112_RS117235 or SAG0112_RS112620) and SAG0112_RS117210 | -
8-methyl-3-oxo-decanoyl-ACPNADP+ oxidoreductase | 8-methyl-3-oxo-decanoyl-ACP + H+ + NADPH <-> 8-methyl-3-hydroxy-decanoyl-ACP + NADP+ | cytosol | 1.1.1.100 | SAG0112_RS117230 or SAG0112_RS112655 | -
8-methyl-3-hydroxy-decanoyl-ACP hydro-lyase | 8-methyl-3-hydroxy-decanoyl-ACP -> 8-methyl-trans-dec-2-enoyl-ACP + H2O | cytosol | 4.2.1.59 | - | -
8-methyl-trans-dec-2-enoyl-ACPNAD+ oxidoreductase (A-specific) | 8-methyl-trans-dec-2-enoyl-ACP + H+ + NADH -> 8-methyl-decanoyl-ACP + NAD+ | cytosol | 1.3.1.9 | - | -
8-methyl-decanoyl-ACPmalonyl-[acyl-carrier-protein] C-acyltransferase (decarboxylating) | 8-methyl-decanoyl-ACP + H+ + Malonyl-[acyl-carrier protein] -> 10-methyl-3-oxo-dodecanoyl-ACP + acyl carrier protein + CO2 | cytosol | 2.3.1.41 | (SAG0112_RS117235 or SAG0112_RS112620) and SAG0112_RS117210 | -
10-methyl-3-oxo-dodecanoyl-ACPNADP+ oxidoreductase | 10-methyl-3-oxo-dodecanoyl-ACP + H+ + NADPH <-> 10-methyl-3-hydroxy-dodecanoyl-ACP + NADP+ | cytosol | 1.1.1.100 | SAG0112_RS112655 or SAG0112_RS117230 | -
10-methyl-3-hydroxy-dodecanoyl-ACP hydro-lyase | 10-methyl-3-hydroxy-dodecanoyl-ACP -> 10-methyl-trans-dodec-2-enoyl-ACP + H2O | cytosol | 4.2.1.59 | - | -
10mtddec2eACP[c][e]:nad[c]P+ oxidoreductase (A-specific) | 10-methyl-trans-dodec-2-enoyl-ACP + H+ + NADPH -> 10-methyl-dodecanoyl-ACP + NADP+ | cytosol | 1.3.1.10 | - | -
10-methyl-dodecanoyl-ACPmalonyl-[acyl-carrier-protein] C-acyltransferase (decarboxylating) | 10-methyl-dodecanoyl-ACP + H+ + Malonyl-[acyl-carrier protein] -> 12-methyl-3-oxo-tetra-decanoyl-ACP + acyl carrier protein + CO2 | cytosol | 2.3.1.41 | (SAG0112_RS117235 or SAG0112_RS112620) and SAG0112_RS117210 | -
12-methyl-3-oxo-tetra-decanoyl-ACPNADP+ oxidoreductase | 12-methyl-3-oxo-tetra-decanoyl-ACP + H+ + NADPH <-> 12-methyl-3-hydroxy-tetra-decanoyl-ACP + NADP+ | cytosol | 1.1.1.100 | SAG0112_RS117230 or SAG0112_RS112655 | -
12-methyl-3-hydroxy-tetra-decanoyl-ACP hydro-lyase | 12-methyl-3-hydroxy-tetra-decanoyl-ACP -> 12-methyl-trans-tetra-dec-2-enoyl-ACP + H2O | cytosol | 4.2.1.59 | - | -
12-methyl-trans-tetra-dec-2-enoyl-ACPNAD+ oxidoreductase (A-specific) | 12-methyl-trans-tetra-dec-2-enoyl-ACP + H+ + NADH -> 12-methyl-tetra-decanoyl-ACP + NAD+ | cytosol | 1.3.1.9 | - | -
12-methyl-tetra-decanoyl-ACPmalonyl-[acyl-carrier-protein] C-acyltransferase (decarboxylating) | 12-methyl-tetra-decanoyl-ACP + H+ + Malonyl-[acyl-carrier protein] -> 14-methyl-3-oxo-hexa-decanoyl-ACP + acyl carrier protein + CO2 | cytosol | 2.3.1.41 | (SAG0112_RS117235 or SAG0112_RS112620) and SAG0112_RS117210 | -
14-methyl-3-oxo-hexa-decanoyl-ACPNADP+ oxidoreductase | 14-methyl-3-oxo-hexa-decanoyl-ACP + H+ + NADPH <-> 14-methyl-3-hydroxy-hexa-decanoyl-ACP + NADP+ | cytosol | 1.1.1.100 | SAG0112_RS112655 or SAG0112_RS117230 | -
14-methyl-3-hydroxy-hexa-decanoyl-ACP hydro-lyase | 14-methyl-3-hydroxy-hexa-decanoyl-ACP -> 14-methyl-trans-hexa-dec-2-enoyl-ACP + H2O | cytosol | 4.2.1.59 | - | -
14mtpalm2eACP[c][e]:nad[c]P+ oxidoreductase (A-specific) | 14-methyl-trans-hexa-dec-2-enoyl-ACP + H+ + NADPH -> 14-methyl-hexa-decanoyl-ACP + NADP+ | cytosol | 1.3.1.10 | - | -
4-methyl-pentanoyl-ACPmalonyl-[acyl-carrier-protein] C-acyltransferase (decarboxylating) | 4-methyl-pentanoyl-ACP + H+ + Malonyl-[acyl-carrier protein] -> 6-methyl-3-oxo-heptanoyl-ACP + acyl carrier protein + CO2 | cytosol | 2.3.1.41 | SAG0112_RS117210 and (SAG0112_RS117235 or SAG0112_RS112620) | -
6-methyl-3-oxo-heptanoyl-ACPNADP+ oxidoreductase | 6-methyl-3-oxo-heptanoyl-ACP + H+ + NADPH <-> 6-methyl-3-hydroxy-heptanoyl-ACP + NADP+ | cytosol | 1.1.1.100 | SAG0112_RS112655 or SAG0112_RS117230 | -
6-methyl-heptanoyl-ACPmalonyl-[acyl-carrier-protein] C-acyltransferase (decarboxylating) | 6-methyl-heptanoyl-ACP + H+ + Malonyl-[acyl-carrier protein] -> 8-methyl-3-oxo-nonanoyl-ACP + acyl carrier protein + CO2 | cytosol | 2.3.1.41 | SAG0112_RS117210 and (SAG0112_RS112620 or SAG0112_RS117235) | -
8-methyl-3-oxo-nonanoyl-ACPNADP+ oxidoreductase | 8-methyl-3-oxo-nonanoyl-ACP + H+ + NADPH <-> 8-methyl-3-hydroxy-nonanoyl-ACP + NADP+ | cytosol | 1.1.1.100 | SAG0112_RS112655 or SAG0112_RS117230 | -
8-methyl-nonanoyl-ACPmalonyl-[acyl-carrier-protein] C-acyltransferase (decarboxylating) | 8-methyl-nonanoyl-ACP + H+ + Malonyl-[acyl-carrier protein] -> 10-methyl-3-oxo-undecanoyl-ACP + acyl carrier protein + CO2 | cytosol | 2.3.1.41 | SAG0112_RS117210 and (SAG0112_RS117235 or SAG0112_RS112620) | -
10-methyl-3-oxo-undecanoyl-ACPNADP+ oxidoreductase | 10-methyl-3-oxo-undecanoyl-ACP + H+ + NADPH <-> 10-methyl-3-hydroxy-undecanoyl-ACP + NADP+ | cytosol | 1.1.1.100 | SAG0112_RS112655 or SAG0112_RS117230 | -
3-hydroxyacyl-CoA dehydratase (3-hydroxyisobutyryl-CoA) | 2-Methylprop-2-enoyl-CoA + H2O -> (S)-3-Hydroxyisobutyryl-CoA | cytosol | 4.2.1.17 | WP_000667365.1 | -
2-Methylprop-2-enoyl-CoA (2-Methylbut-2-enoyl-CoA) | 2-methylcrotonoyl-CoA(4-) + H2O <-> (2S,3S)-3-hydroxy-2-methylbutanoyl-CoA(4-) | cytosol | 4.2.1.17 | WP_000667365.1 | -
3-hydroxyacyl-CoA dehydrogenase (2-Methylacetoacetyl-CoA) | (2S,3S)-3-hydroxy-2-methylbutanoyl-CoA(4-) + NAD+ <-> 2-methylacetoacetyl-CoA(4-) + H+ + NADH | cytosol | 1.1.1.35 | (SAG0112_RS119460 and unknown gene) or SAG0112_RS119460 | -
Fatty-Acid- Coenzyme A Ligase (Tetradecanoate) | ATP + CoA + tetradecanoate (n-C14:0) -> AMP + Diphosphate + Tetradecanoyl-CoA (n-C14:0CoA) | cytosol | 6.2.1.3 | WP_000894041.1 or SAG0112_RS114640 | -
C160 Fatty Acid Activation | ATP + CoA + Hexadecanoate (n-C16:0) -> AMP + Palmitoyl-CoA (n-C16:0CoA) + Diphosphate | cytosol | 6.2.1.3 | SAG0112_RS114640 or WP_000894041.1 | -
Fatty-Acid- Coenzyme A Ligase (Hexadecenoate) | ATP + CoA + Hexadecenoate (n-C16:1) <-> AMP + Hexadecenoyl-CoA (n-C16:1CoA) + Diphosphate | cytosol | - | SAG0112_RS114640 or WP_000894041.1 | -
C180 Fatty Acid Activation | ATP + CoA + octadecanoate (n-C18:0) -> AMP + Diphosphate + Stearoyl-CoA (n-C18:0CoA) | cytosol | 6.2.1.3 | WP_000894041.1 or SAG0112_RS114640 | -
C181 Fatty Acid Activation | ATP + CoA + octadecenoate (n-C18:1) -> AMP + Octadecenoyl-CoA (n-C18:1CoA) + Diphosphate | cytosol | 6.2.1.3 | SAG0112_RS114640 or WP_000894041.1 | -
fatty-acid--CoA ligase (ANTEISO15) | ATP + CoA + Fatty acid (Anteiso-C15:0) <-> fa4coa,Anteiso-C15:0 CoA Anteisopentadecanoyl-CoA + AMP + Diphosphate | cytosol | 6.2.1.3 | WP_000894041.1 or SAG0112_RS114640 | -
fatty-acid--CoA ligase (ANTEISO17) | ATP + CoA + Fatty acid (Anteiso-C17:0) <-> fa12coa,Anteiso-C17:0 CoA Anteisoheptadecanoyl-CoA + AMP + Diphosphate | cytosol | 6.2.1.3 | WP_000894041.1 or SAG0112_RS114640 | -
fatty-acid--CoA ligase (ISO14) | ATP + CoA + Fatty acid (Iso-C14:0) <-> AMP + fa1coa,Iso-C14:0 CoA Isotetradecanoyl-CoA + Diphosphate | cytosol | 6.2.1.3 | SAG0112_RS114640 or WP_000894041.1 | -
fatty-acid--CoA ligase (ISO15) | ATP + CoA + Fatty acid (Iso-C15:0) <-> AMP + fa3coa,Iso-C15:0 CoA Isopentadecanoyl-CoA + Diphosphate | cytosol | 6.2.1.3 | SAG0112_RS114640 or WP_000894041.1 | -
fatty-acid--CoA ligase (ISO16) | ATP + CoA + Fatty acid (iso-C16:0) <-> AMP + fa6coa,Iso-C16:0 CoA Isohexadecanoyl-CoA + Diphosphate | cytosol | 6.2.1.3 | SAG0112_RS114640 or WP_000894041.1 | -
fatty-acid--CoA ligase (ISO17) | ATP + CoA + Fatty acid (Iso-C17:0) <-> AMP + fa11coa, Iso-C17:0 CoA Isoheptadecanoyl-CoA + Diphosphate | cytosol | 6.2.1.3 | SAG0112_RS114640 or WP_000894041.1 | -
3-hydroxyacyl-CoA dehydrogenase (acetoacetyl-CoA) | Acetoacetyl-CoA + H+ + NADH <-> (S)-3-hydroxybutanoyl-CoA(4-) + NAD+ | cytosol | 1.1.1.35 | (SAG0112_RS119460 and unknown gene) or SAG0112_RS119460 | -
3-hydroxyacyl-CoA dehydratase (3-hydroxybutanoyl-CoA) | (S)-3-hydroxybutanoyl-CoA(4-) <-> crotonoyl-CoA(4-) + H2O | cytosol | 4.2.1.17 | WP_000667365.1 | -
3-hydroxyacyl-CoA dehydrogenase (3-oxohexanoyl-CoA) | 3-Oxohexanoyl-CoA + H+ + NADH <-> (S)-3-Hydroxyhexanoyl-CoA + NAD+ | cytosol | 1.1.1.35 | (unknown gene and SAG0112_RS119460) or SAG0112_RS119460 | -
3-hydroxyacyl-CoA dehydrogenase (3-oxooctanoyl-CoA) | 3-Oxooctanoyl-CoA + H+ + NADH <-> (S)-3-Hydroxyoctanoyl-CoA + NAD+ | cytosol | 1.1.1.35 | (SAG0112_RS119460 and unknown gene) or SAG0112_RS119460 | -
3-hydroxyacyl-CoA dehydratase (3-hydroxyoctanoyl-CoA) | (S)-3-Hydroxyoctanoyl-CoA <-> H2O + trans-Oct-2-enoyl-CoA | cytosol | 4.2.1.17 | WP_000667365.1 | -
3-hydroxyacyl-CoA dehydrogenase (3-oxodecanoyl-CoA) | 3-Oxodecanoyl-CoA + H+ + NADH <-> (S)-3-Hydroxydecanoyl-CoA + NAD+ | cytosol | 1.1.1.35 | (unknown gene and SAG0112_RS119460) or SAG0112_RS119460 | -
3-hydroxyacyl-CoA dehydratase (3-hydroxydecanoyl-CoA) | (S)-3-Hydroxydecanoyl-CoA <-> trans-Dec-2-enoyl-CoA + H2O | cytosol | 4.2.1.17 | WP_000667365.1 | -
3-hydroxyacyl-CoA dehydrogenase (3-oxododecanoyl-CoA) | 3-Oxododecanoyl-CoA + H+ + NADH <-> (S)-3-Hydroxydodecanoyl-CoA + NAD+ | cytosol | 1.1.1.35 | (unknown gene and SAG0112_RS119460) or SAG0112_RS119460 | -
3-hydroxyacyl-CoA dehydratase (3-hydroxydodecanoyl-CoA) | (S)-3-Hydroxydodecanoyl-CoA <-> trans-Dodec-2-enoyl-CoA + H2O | cytosol | 4.2.1.17 | WP_000667365.1 | -
3-hydroxyacyl-CoA dehydrogenase (3-oxotetradecanoyl-CoA) | 3-Oxotetradecanoyl-CoA + H+ + NADH <-> (S)-3-Hydroxytetradecanoyl-CoA + NAD+ | cytosol | 1.1.1.35 | (SAG0112_RS119460 and unknown gene) or SAG0112_RS119460 | -
3-hydroxyacyl-CoA dehydratase (3-hydroxytetradecanoyl-CoA) | (S)-3-Hydroxytetradecanoyl-CoA <-> H2O + trans-Tetradec-2-enoyl-CoA | cytosol | 4.2.1.17 | WP_000667365.1 | -
3-hydroxyacyl-CoA dehydrogenase (3-oxohexadecanoyl-CoA) | 3-oxopalmitoyl-CoA(4-) + H+ + NADH <-> (S)-3-Hydroxyhexadecanoyl-CoA + NAD+ | cytosol | 1.1.1.35 | (unknown gene and SAG0112_RS119460) or SAG0112_RS119460 | -
3-hydroxyacyl-CoA dehydratase (3-hydroxyhexadecanoyl-CoA) | (S)-3-Hydroxyhexadecanoyl-CoA <-> H2O + trans-Hexadec-2-enoyl-CoA | cytosol | 4.2.1.17 | WP_000667365.1 | -
3-hydroxyadipyl-CoA dehydrogenase (NADH) | (3S)-3-Hydroxyadipyl-CoA + NAD+ -> H+ + NADH + 3-Oxoadipyl-CoA | cytosol | 1.1.1.35 | (SAG0112_RS119460 and unknown gene) or SAG0112_RS119460 | -
beta-ketoacyl-ACP synthase | Acetyl-ACP + H+ + Malonyl-[acyl-carrier protein] -> acyl carrier protein + Acetoacetyl-ACP + CO2 | cytosol | 2.3.1.41 | SAG0112_RS117210 and (SAG0112_RS112620 or SAG0112_RS117235) | -
3-oxoacyl-[acyl-carrier-protein] reductase (n-C4:0) | Acetoacetyl-ACP + H+ + NADPH <-> (3R)-3-Hydroxyacyl-[acyl-carrier protein] + NADP+ | cytosol | 1.1.1.100 | SAG0112_RS112655 or SAG0112_RS117230 | -
3-hydroxyacyl-[acyl-carrier-protein] dehydratase (n-C4:0) | (3R)-3-Hydroxyacyl-[acyl-carrier protein] -> But-2-enoyl-[acyl-carrier protein] + H2O | cytosol | 4.2.1.59 | - | -
enoyl-[acyl-carrier-protein] reductase (NADH) (n-C4:0) | But-2-enoyl-[acyl-carrier protein] + H+ + NADH -> Butyryl-ACP (n-C4:0ACP) + NAD+ | cytosol | 1.3.1.9 | - | -
3-oxoacyl-[acyl-carrier-protein] synthase (n-C6:0) | Butyryl-ACP (n-C4:0ACP) + H+ + Malonyl-[acyl-carrier protein] -> 3-Oxohexanoyl-[acyl-carrier protein] + acyl carrier protein + CO2 | cytosol | 2.3.1.41 | (SAG0112_RS117235 or SAG0112_RS112620) and SAG0112_RS117210 | -
3-oxoacyl-[acyl-carrier-protein] reductase (n-C6:0) | 3-Oxohexanoyl-[acyl-carrier protein] + H+ + NADPH <-> (R)-3-Hydroxyhexanoyl-[acyl-carrier protein] + NADP+ | cytosol | 1.1.1.100 | SAG0112_RS112655 or SAG0112_RS117230 | -
3-hydroxyacyl-[acyl-carrier-protein] dehydratase (n-C6:0) | (R)-3-Hydroxyhexanoyl-[acyl-carrier protein] -> H2O + trans-Hex-2-enoyl-[acyl-carrier protein] | cytosol | 4.2.1.59 | - | -
enoyl-[acyl-carrier-protein] reductase (NADH) (n-C6:0) | H+ + NADH + trans-Hex-2-enoyl-[acyl-carrier protein] -> Hexanoyl-ACP (n-C6:0ACP) + NAD+ | cytosol | 1.3.1.9 | - | -
3-oxoacyl-[acyl-carrier-protein] synthase (n-C8:0) | H+ + Hexanoyl-ACP (n-C6:0ACP) + Malonyl-[acyl-carrier protein] -> 3-Oxooctanoyl-[acyl-carrier protein] + acyl carrier protein + CO2 | cytosol | 2.3.1.41 | (SAG0112_RS112620 or SAG0112_RS117235) and SAG0112_RS117210 | -
3-oxoacyl-[acyl-carrier-protein] reductase (n-C8:0) | 3-Oxooctanoyl-[acyl-carrier protein] + H+ + NADPH <-> (R)-3-Hydroxyoctanoyl-[acyl-carrier protein] + NADP+ | cytosol | 1.1.1.100 | SAG0112_RS117230 or SAG0112_RS112655 | -
3-hydroxyacyl-[acyl-carrier-protein] dehydratase (n-C8:0) | (R)-3-Hydroxyoctanoyl-[acyl-carrier protein] -> H2O + trans-Oct-2-enoyl-[acyl-carrier protein] | cytosol | 4.2.1.59 | - | -
enoyl-[acyl-carrier-protein] reductase (NADH) (n-C8:0) | H+ + NADH + trans-Oct-2-enoyl-[acyl-carrier protein] -> NAD+ + Octanoyl-ACP (n-C8:0ACP) | cytosol | 1.3.1.9 | - | -
3-oxoacyl-[acyl-carrier-protein] synthase (n-C10:0) | H+ + Malonyl-[acyl-carrier protein] + Octanoyl-ACP (n-C8:0ACP) -> 3-Oxodecanoyl-[acyl-carrier protein] + acyl carrier protein + CO2 | cytosol | 2.3.1.41 | SAG0112_RS117210 and (SAG0112_RS117235 or SAG0112_RS112620) | -
3-oxoacyl-[acyl-carrier-protein] reductase (n-C10:0) | 3-Oxodecanoyl-[acyl-carrier protein] + H+ + NADPH <-> (R)-3-Hydroxydecanoyl-[acyl-carrier protein] + NADP+ | cytosol | 1.1.1.100 | SAG0112_RS112655 or SAG0112_RS117230 | -
3-hydroxyacyl-[acyl-carrier-protein] dehydratase (n-C10:0) | (R)-3-Hydroxydecanoyl-[acyl-carrier protein] -> H2O + trans-Dec-2-enoyl-[acyl-carrier protein] | cytosol | 4.2.1.59 | - | -
enoyl-[acyl-carrier-protein] reductase (NADH) (n-C10:0) | H+ + NADH + trans-Dec-2-enoyl-[acyl-carrier protein] -> Decanoyl-ACP (n-C10:0ACP) + NAD+ | cytosol | 1.3.1.9 | - | -
3-oxoacyl-[acyl-carrier-protein] synthase (n-C12:0) | Decanoyl-ACP (n-C10:0ACP) + H+ + Malonyl-[acyl-carrier protein] -> 3-Oxododecanoyl-[acyl-carrier protein] + acyl carrier protein + CO2 | cytosol | 2.3.1.41 | (SAG0112_RS117235 or SAG0112_RS112620) and SAG0112_RS117210 | -
3-oxoacyl-[acyl-carrier-protein] reductase (n-C12:0) | 3-Oxododecanoyl-[acyl-carrier protein] + H+ + NADPH <-> (R)-3-Hydroxydodecanoyl-[acyl-carrier protein] + NADP+ | cytosol | 1.1.1.100 | SAG0112_RS117230 or SAG0112_RS112655 | -
3-hydroxyacyl-[acyl-carrier-protein] dehydratase (n-C12:0) | (R)-3-Hydroxydodecanoyl-[acyl-carrier protein] -> H2O + trans-Dodec-2-enoyl-[acyl-carrier protein] | cytosol | 4.2.1.59 | - | -
enoyl-[acyl-carrier-protein] reductase (NADH) (n-C12:0) | H+ + NADH + trans-Dodec-2-enoyl-[acyl-carrier protein] -> Dodecanoyl-ACP (n-C12:0ACP) + NAD+ | cytosol | 1.3.1.9 | - | -
3-oxoacyl-[acyl-carrier-protein] synthase (n-C14:0) | Dodecanoyl-ACP (n-C12:0ACP) + H+ + Malonyl-[acyl-carrier protein] -> 3-Oxotetradecanoyl-[acyl-carrier protein] + acyl carrier protein + CO2 | cytosol | 2.3.1.41 | SAG0112_RS117210 and (SAG0112_RS112620 or SAG0112_RS117235) | -
3-oxoacyl-[acyl-carrier-protein] reductase (n-C14:0) | 3-Oxotetradecanoyl-[acyl-carrier protein] + H+ + NADPH <-> (R)-3-Hydroxytetradecanoyl-[acyl-carrier protein] + NADP+ | cytosol | 1.1.1.100 | SAG0112_RS117230 or SAG0112_RS112655 | -
3-hydroxyacyl-[acyl-carrier-protein] dehydratase (n-C14:0) | (R)-3-Hydroxytetradecanoyl-[acyl-carrier protein] -> H2O + trans-Tetradec-2-enoyl-[acyl-carrier protein] | cytosol | 4.2.1.59 | - | -
enoyl-[acyl-carrier-protein] reductase (NADH) (n-C14:0) | H+ + NADH + trans-Tetradec-2-enoyl-[acyl-carrier protein] -> Myristoyl-ACP (n-C14:0ACP) + NAD+ | cytosol | 1.3.1.9 | - | -
3-oxoacyl-[acyl-carrier-protein] synthase (n-C16:0) | H+ + Malonyl-[acyl-carrier protein] + Myristoyl-ACP (n-C14:0ACP) -> 3-Oxohexadecanoyl-[acyl-carrier protein] + acyl carrier protein + CO2 | cytosol | 2.3.1.41 | SAG0112_RS117210 and (SAG0112_RS112620 or SAG0112_RS117235) | -
3-oxoacyl-[acyl-carrier-protein] reductase (n-C16:0) | 3-Oxohexadecanoyl-[acyl-carrier protein] + H+ + NADPH <-> R-3-hydroxypalmitoyl-[acyl-carrier protein] + NADP+ | cytosol | 1.1.1.100 | SAG0112_RS117230 or SAG0112_RS112655 | -
3-hydroxyacyl-[acyl-carrier-protein] dehydratase (n-C16:0) | R-3-hydroxypalmitoyl-[acyl-carrier protein] -> H2O + trans-Hexadec-2-enoyl-[acyl-carrier protein] | cytosol | 4.2.1.59 | - | -
enoyl-[acyl-carrier-protein] reductase (NADH) (n-C16:0) | H+ + NADH + trans-Hexadec-2-enoyl-[acyl-carrier protein] -> NAD+ + Palmitoyl-ACP (n-C16:0ACP) | cytosol | 1.3.1.9 | - | -
3-oxoacyl-[acyl-carrier-protein] synthase (n-C18:0) | H+ + Malonyl-[acyl-carrier protein] + Palmitoyl-ACP (n-C16:0ACP) -> 3-Oxooctadecanoyl-[acyl-carrier protein] + acyl carrier protein + CO2 | cytosol | 2.3.1.41 | SAG0112_RS117210 and (SAG0112_RS112620 or SAG0112_RS117235) | -
3-oxoacyl-[acyl-carrier-protein] reductase (n-C18:0) | 3-Oxooctadecanoyl-[acyl-carrier protein] + H+ + NADPH <-> (R)-3-Hydroxyoctadecanoyl-[acyl-carrier protein] + NADP+ | cytosol | 1.1.1.100 | SAG0112_RS117230 or SAG0112_RS112655 | -
3-hydroxyacyl-[acyl-carrier-protein] dehydratase (n-C18:0) | (R)-3-Hydroxyoctadecanoyl-[acyl-carrier protein] -> H2O + trans-octadec-2-enoyl-[acyl-carrier protein] | cytosol | 4.2.1.59 | - | -
enoyl-[acyl-carrier-protein] reductase (NADH) (n-C18:0) | H+ + NADH + trans-octadec-2-enoyl-[acyl-carrier protein] -> NAD+ + Octadecanoyl-ACP (n-C18:0ACP) | cytosol | 1.3.1.9 | - | -

Subsystem: Fatty acid synthesis